Transport, Mitochondrial in Saccharomyces cerevisiae S288C
Subsystem of Saccharomyces cerevisiae S288c (matthiaskoenig/cy3sbml), a genome-scale metabolic model of Saccharomyces cerevisiae S288C. It holds 99 reactions and 15 genes.
The model file names no subsystems; reactions are grouped by the subsystem or pathway that their identifiers have in BiGG, VMH, KEGG or MetaCyc, so a group may be only a fragment of its pathway.

1. R fatty acyl ACP mitochondrial - transport
   Dodecanoyl-ACP (n-C12:0ACP) [mitochondria] => Dodecanoyl-ACP (n-C12:0ACP) [cytosol]

2. R fatty acyl ACP mitochondrial - transport
   Myristoyl-ACP (n-C14:0ACP) [mitochondria] => Myristoyl-ACP (n-C14:0ACP) [cytosol]

3. R fatty acyl ACP mitochondrial - transport
   cis-tetradec-7-enoyl-[acyl-carrier protein] (n-C14:1) [mitochondria] => cis-tetradec-7-enoyl-[acyl-carrier protein] (n-C14:1) [cytosol]

4. R fatty acyl ACP mitochondrial - transport
   Palmitoyl-ACP (n-C16:0ACP) [mitochondria] => Palmitoyl-ACP (n-C16:0ACP) [cytosol]

5. R fatty acyl ACP mitochondrial - transport
   cis-hexadec-9-enoyl-[acyl-carrier protein] (n-C16:1) [mitochondria] => cis-hexadec-9-enoyl-[acyl-carrier protein] (n-C16:1) [cytosol]

6. R fatty acyl ACP mitochondrial - transport
   Octadecanoyl-ACP (n-C18:0ACP) [mitochondria] => Octadecanoyl-ACP (n-C18:0ACP) [cytosol]

7. R fatty acyl ACP mitochondrial - transport
   cis-octadec-11-enoyl-[acyl-carrier protein] (n-C18:1) [mitochondria] => cis-octadec-11-enoyl-[acyl-carrier protein] (n-C18:1) [cytosol]

8. R fatty acyl ACP mitochondrial - transport
   M Octadecynoyl ACP-n - C182ACP-C29H51N2O8PRS [mitochondria] => M Octadecynoyl ACP-n - C182ACP-C29H51N2O8PRS [cytosol]

9. R O acetylcarnintine transport into mitochondria via - diffusion
   M O Acetylcarnitine - [cytosol] => M O Acetylcarnitine - [mitochondria]

10. R acetate - transport-mitochondrial
   Acetate [cytosol] <=> Acetate [mitochondria]

11. R adenine reversible - transport-mitochondria
   Adenine [cytosol] <=> Adenine [mitochondria]

12. R arginine mitochondrial transport via proton - symport
   H+ [cytosol] + L-Arginine [cytosol] <=> L-Arginine [mitochondria] + H+ [mitochondria]

13. R asparagine mitochondrial transport via proton - transport
   L-Asparagine [cytosol] + H+ [cytosol] <=> H+ [mitochondria] + L-Asparagine [mitochondria]

14. R aspartate mitochondrial transport via proton - symport
   L-Aspartate [cytosol] + H+ [cytosol] <=> L-Aspartate [mitochondria] + H+ [mitochondria]

15. R 2 Dehydro 3 deoxy D arabino heptonate7 phohsphate mitochondrial transport via - diffusion
   2-Dehydro-3-deoxy-D-arabino-heptonate 7-phosphate [cytosol] <=> 2-Dehydro-3-deoxy-D-arabino-heptonate 7-phosphate [mitochondria]

16. R 2 Dehydropantoate mitochondrial - transport
   2-Dehydropantoate [cytosol] <=> 2-Dehydropantoate [mitochondria]

17. 2MCITtm
   2-Methylcitrate [cytosol] <=> 2-Methylcitrate [mitochondria]

18. 2OMPH - 5tm
   2-Octaprenyl-6-methoxyphenol (5 repeating units) [cytosol] <=> 2-Octaprenyl-6-methoxyphenol (5 repeating units) [mitochondria]

19. R 2 oxoadipate transport out of mitochondria via - diffusion
   M 2 Oxoadipate - [mitochondria] => M 2 Oxoadipate - [cytosol]

20. R 3-4 hydroxyphenyl pyruvate mitochondrial transport via proton - symport
   H+ [cytosol] + 3-(4-Hydroxyphenyl)pyruvate [cytosol] <=> 3-(4-Hydroxyphenyl)pyruvate [mitochondria] + H+ [mitochondria]

21. R 2 Isopropylmalate - transport-diffusion-mitochondrial
   3-Carboxy-3-hydroxy-4-methylpentanoate [cytosol] <=> 3-Carboxy-3-hydroxy-4-methylpentanoate [mitochondria]

22. R 3 Carboxy 4 methyl 2 oxopentanoate - transport-diffusion-mitochondrial
   3-Carboxy-4-methyl-2-oxopentanoate [cytosol] <=> 3-Carboxy-4-methyl-2-oxopentanoate [mitochondria]

23. R 3 methyl 2 oxobutanoate - transport-diffusion-mitochondrial
   3-Methyl-2-oxobutanoate [cytosol] <=> 3-Methyl-2-oxobutanoate [mitochondria]

24. R 3 Methyl 2 oxopentanoate - transport-diffusion-mitochondrial
   (S)-3-Methyl-2-oxopentanoate [cytosol] <=> (S)-3-Methyl-2-oxopentanoate [mitochondria]

25. R 3 Octaprenyl 4 hydroxybenzoate mitochondrial - transport
   M 3 Hexaprenyl 4 hydroxybenzoate - [cytosol] <=> M 3 Hexaprenyl 4 hydroxybenzoate - [mitochondria]

26. R 4 aminobutanal mitochondrial transport via - diffusion
   4-Aminobutanal [cytosol] <=> 4-Aminobutanal [mitochondria]

27. R 4 aminobutanoate mitochondrial transport via - diffusion
   4-Aminobutanoate [cytosol] <=> 4-Aminobutanoate [mitochondria]

28. R 4 Aminobenzoate mitochondrial transport via - diffusion
   4-Aminobenzoate [cytosol] <=> 4-Aminobenzoate [mitochondria]

29. R 4 hydroxy 2 oxoglutarate mitochondrial transport via - diffusion
   M 4 Hydroxy 2 oxoglutarate - [cytosol] <=> M 4 Hydroxy 2 oxoglutarate - [mitochondria]

30. R 4 Hydroxybenzoate mitochondrial - transport
   4-Hydroxybenzoate [cytosol] <=> 4-Hydroxybenzoate [mitochondria]

31. R trans 4 hydroxy L proline mitochondrial transport via - diffusion
   M trans 4 Hydroxy L proline - [cytosol] <=> M trans 4 Hydroxy L proline - [mitochondria]

32. 5MTHFtm
   5-Methyltetrahydrofolate [cytosol] <=> 5-Methyltetrahydrofolate [mitochondria]

33. R S adenosyl L homocysteine reversible - transport-mitochondrial
   S-Adenosyl-L-homocysteine [cytosol] <=> S-Adenosyl-L-homocysteine [mitochondria]

34. R S Adenosyl L methionine reversible - transport-mitochondrial
   S-Adenosyl-L-methionine [cytosol] <=> S-Adenosyl-L-methionine [mitochondria]

35. R ADPATP - transporter-mitochondrial
   ATP [mitochondria] + H+ [cytosol] + ADP [cytosol] => ADP [mitochondria] + ATP [cytosol] + H+ [mitochondria]
   Genes: AAC1 or AAC3 or PET9

36. R citrate - transport-mitochondrial
   Phosphoenolpyruvate [mitochondria] + Citrate [cytosol] <=> Phosphoenolpyruvate [cytosol] + Citrate [mitochondria]
   Genes: CTP1

37. R citrate - transport-mitochondrial
   Citrate [cytosol] + L-Malate [mitochondria] <=> L-Malate [cytosol] + Citrate [mitochondria]
   Genes: CTP1

38. R citrate - transport-mitochondrial
   Isocitrate [mitochondria] + Citrate [cytosol] <=> Citrate [mitochondria] + Isocitrate [cytosol]
   Genes: CTP1

39. Dicarboxylate transport, mitochondrial
   L-Malate [cytosol] + Succinate [mitochondria] <=> Succinate [cytosol] + L-Malate [mitochondria]
   Genes: DIC1

40. R malate - transport-mitochondrial
   L-Malate [cytosol] + Phosphate [mitochondria] <=> Phosphate [cytosol] + L-Malate [mitochondria]
   Genes: DIC1

41. R succinate - transport-mitochondrial
   Succinate [cytosol] + Phosphate [mitochondria] => Phosphate [cytosol] + Succinate [mitochondria]
   Genes: DIC1

42. R succinate fumarate - transport-mitochondrial
   Succinate [cytosol] + Fumarate [mitochondria] => Fumarate [cytosol] + Succinate [mitochondria]
   Genes: SFC1

43. R fumarate - reductase-cytosolicmitochondrial, EC 1.3.5.1, 1.3.99.1
   Fumarate [cytosol] + FADH2 [mitochondria] => FAD [mitochondria] + Succinate [cytosol]
   Genes: FRD1

44. CMP transport, mitochondria
   CMP [cytosol] <=> CMP [mitochondria]

45. R CO2 transport-diffusion- - mitochondrial
   CO2 [cytosol] <=> CO2 [mitochondria]

46. R carnithine acetylcarnithine - carrier-mitochondrial
   L-Carnitine [mitochondria] + M O Acetylcarnitine - [cytosol] => M O Acetylcarnitine - [mitochondria] + L-Carnitine [cytosol]
   Genes: CRC1

47. R L carnitine transport out of mitochondria via - diffusion
   L-Carnitine [mitochondria] => L-Carnitine [cytosol]

48. R dihydroxyacetone phosphate - transport-mitochondrial
   Dihydroxyacetone phosphate [mitochondria] => Dihydroxyacetone phosphate [cytosol]

49. R dihydrofolate reversible mitochondrial - transport
   7,8-Dihydrofolate [cytosol] <=> 7,8-Dihydrofolate [mitochondria]

50. R dhnpt mitochondrial - transport, EC 5.1.99.
   Dihydroneopterin [cytosol] <=> Dihydroneopterin [mitochondria]

51. R Dihydropteroate mitochondrial transport via - diffusion
   Dihydropteroate [cytosol] <=> Dihydropteroate [mitochondria]

52. R D lactate - transport-mitochondrial
   H+ [cytosol] + D-Lactate [cytosol] <=> D-Lactate [mitochondria] + H+ [mitochondria]

53. R L erythro 4 hydroxyglutamate mitochondrial transport via - diffusion
   M L erythro 4 Hydroxyglutamate - [cytosol] <=> M L erythro 4 Hydroxyglutamate - [mitochondria]

54. R D erythrose 4 phosphate mtiochondrial transport via - diffusion
   D-Erythrose 4-phosphate [cytosol] <=> D-Erythrose 4-phosphate [mitochondria]

55. R ethanol transport to - mitochondria-diffusion
   Ethanol [cytosol] <=> Ethanol [mitochondria]

56. R FADFMN - antiport
   FMN [mitochondria] + FAD [cytosol] => FAD [mitochondria] + FMN [cytosol]
   Genes: FLX1

57. R formate mitochondrial - transport
   Formate [mitochondria] => Formate [cytosol]

58. R glycoaldehyde mitochondrial - transport
   Glycolaldehyde [cytosol] <=> Glycolaldehyde [mitochondria]

59. Amino acid transporter (glu-L), mitochondrial
   L-Glutamate [cytosol] + H+ [cytosol] <=> H+ [mitochondria] + L-Glutamate [mitochondria]

60. R L glutamate transport into mitochondria via hydroxide ion - antiport
   L-Glutamate [cytosol] + M hydroxide ion - [mitochondria] => M hydroxide ion - [cytosol] + L-Glutamate [mitochondria]

61. R phosphate transport via hydroxide ion - symport-mitochondrial
   Phosphate [cytosol] + M hydroxide ion - [mitochondria] <=> M hydroxide ion - [cytosol] + Phosphate [mitochondria]
   Genes: PIC2

62. R glycerol 3 phosphate - shuttle
   Glycerol 3-phosphate [cytosol] => Glycerol 3-phosphate [mitochondria]

63. R glycine mitochondrial transport via proton - symport
   H+ [cytosol] + Glycine [cytosol] <=> Glycine [mitochondria] + H+ [mitochondria]

64. R guanosine mitochondrial transport via proton - symport
   H+ [cytosol] + Guanosine [cytosol] <=> Guanosine [mitochondria] + H+ [mitochondria]

65. R guanine mitochondrial transport via - diffusion
   Guanine [cytosol] <=> Guanine [mitochondria]

66. R H2O - transport-mitochondrial
   H2O [cytosol] <=> H2O [mitochondria]

67. R histidine mitochondrial transport via proton - symport
   L-Histidine [mitochondria] + H+ [mitochondria] <=> L-Histidine [cytosol] + H+ [cytosol]

68. R Hydroxymethylglutaryl CoA reversible mitochondrial - transport
   M Hydroxymethylglutaryl CoA - [cytosol] <=> M Hydroxymethylglutaryl CoA - [mitochondria]

69. R indole 3 acetaldehyde mitochondrial transport via - diffusion
   M Indole 3 acetaldehyde - [cytosol] <=> M Indole 3 acetaldehyde - [mitochondria]

70. R indole 3 acetate mitochondrial transport via - diffusion
   M Indole 3 acetate - [cytosol] <=> M Indole 3 acetate - [mitochondria]

71. R Lysine mitochondrial transport via proton - symport
   H+ [cytosol] + L-Lysine [cytosol] <=> L-Lysine [mitochondria] + H+ [mitochondria]

72. R methionine mitochondrial transport via proton - symport
   L-Methionine [mitochondria] + H+ [mitochondria] <=> H+ [cytosol] + L-Methionine [cytosol]

73. 5,10-Methylenetetrahydrofolate transport from the cytosol to the mitochondria
   5,10-Methylenetetrahydrofolate [cytosol] <=> 5,10-Methylenetetrahydrofolate [mitochondria]

74. R NH3 mitochondrial - transport
   Ammonium [cytosol] <=> Ammonium [mitochondria]

75. R NMN mitochondrial transport via proton - symport
   H+ [cytosol] + NMN [cytosol] <=> NMN [mitochondria] + H+ [mitochondria]

76. R O2 - transport-diffusion
   O2 [cytosol] <=> O2 [mitochondria]

77. R oxaloacetate - transport-mitochondrial
   H+ [cytosol] + Oxaloacetate [cytosol] <=> Oxaloacetate [mitochondria] + H+ [mitochondria]
   Genes: OAC1

78. OCTDP - 5tm
   all-trans-Octaprenyl diphosphate (5 repeating units) [cytosol] <=> all-trans-Octaprenyl diphosphate (5 repeating units) [mitochondria]

79. R ornithine mitochondrial transport via proton - antiport
   Ornithine [mitochondria] + H+ [cytosol] <=> H+ [mitochondria] + Ornithine [cytosol]
   Genes: ORT1

80. R 2 oxodicarboylate - transporter-mitochondrial
   M Oxaloglutarate - [cytosol] + 2-Oxoglutarate [mitochondria] <=> 2-Oxoglutarate [cytosol] + M Oxaloglutarate - [mitochondria]
   Genes: ODC1 or ODC2

81. R panthetheine 4-phosphate reversible mitochondrial - transport
   Pantetheine 4'-phosphate [cytosol] <=> Pantetheine 4'-phosphate [mitochondria]

82. R pantothenate mitochondrial - transport
   (R)-Pantoate [cytosol] <=> (R)-Pantoate [mitochondria]

83. R Adenosine 3-5-bisphosphate mitochondrial - transport
   Adenosine 3',5'-bisphosphate [cytosol] <=> Adenosine 3',5'-bisphosphate [mitochondria]

84. R phosphatidate reversible transport-mitochondrial-yeast - specific
   M Phosphatidate-yeast specific - [cytosol] <=> M Phosphatidate-yeast specific - [mitochondria]

85. R phosphatidylethanolamine mitochondrial transport-yeast - specific
   M phosphatidylethanolamine-yeast specific - [cytosol] <=> M phosphatidylethanolamine-yeast specific - [mitochondria]

86. R Phenylalanine mitochondrial transport via proton - symport
   L-Phenylalanine [mitochondria] + H+ [mitochondria] <=> H+ [cytosol] + L-Phenylalanine [cytosol]

87. R phosphate - transporter-mitochondrial
   Phosphate [cytosol] + H+ [cytosol] <=> H+ [mitochondria] + Phosphate [mitochondria]
   Genes: MIR1

88. R L proline - transport-mitochondrial
   L-Proline [cytosol] <=> L-Proline [mitochondria]

89. R PRPP reversible - transport-mitochondrial
   5-Phospho-alpha-D-ribose 1-diphosphate [cytosol] <=> 5-Phospho-alpha-D-ribose 1-diphosphate [mitochondria]

90. R phosphatidylserine mitochondrial-transport-yeast - specific
   M phosphatidylserine-yeast specific - [cytosol] <=> M phosphatidylserine-yeast specific - [mitochondria]

91. R pyruvate mitochondrial transport via proton - symport
   Pyruvate [cytosol] + H+ [cytosol] <=> H+ [mitochondria] + Pyruvate [mitochondria]

92. R Quinolinate reversible mitochondrial - transport
   Quinolinate [cytosol] <=> Quinolinate [mitochondria]

93. R Riboflavin reversible mitochondrial - transport
   Riboflavin [cytosol] <=> Riboflavin [mitochondria]

94. R serine mitochondrial transport via proton - symport
   L-Serine [cytosol] + H+ [cytosol] <=> H+ [mitochondria] + L-Serine [mitochondria]

95. 5,6,7,8-Tetrahydrofolate transport, diffusion, mitochondrial
   5,6,7,8-Tetrahydrofolate [cytosol] <=> 5,6,7,8-Tetrahydrofolate [mitochondria]

96. R threonine mitochondrial transport via proton - symport
   L-Threonine [cytosol] + H+ [cytosol] <=> H+ [mitochondria] + L-Threonine [mitochondria]

97. R tryptophan mitochondrial transport via proton - symport
   H+ [cytosol] + L-Tryptophan [cytosol] <=> L-Tryptophan [mitochondria] + H+ [mitochondria]

98. R tyrosine mitochondrial transport via proton - symport
   H+ [cytosol] + L-Tyrosine [cytosol] <=> L-Tyrosine [mitochondria] + H+ [mitochondria]

99. R Valine reversible mitochondrial transport via proton - symport
   H+ [cytosol] + L-Valine [cytosol] <=> L-Valine [mitochondria] + H+ [mitochondria]

Genes: AAC1, AAC3, PET9, CTP1, CRC1, DIC1, FLX1, FRD1, OAC1, ORT1, ODC1, ODC2, MIR1, PIC2, SFC1